One subsystem of 1307427.5 (emmamglass/PATHGENN), a genome-scale metabolic model of Fusobacterium vincentii ChDC F8: 25 reactions and 26 genes.
The model file names no subsystems; reactions are grouped by the subsystem or pathway that their identifiers have in BiGG, VMH, KEGG or MetaCyc, so a group may be only a fragment of its pathway.
The model names genes by KEGG entries, such as css:Cst_c02940. These are probably homologs, not this organism's own genes.

- ALPHA-D-GLUCOSE + ATP <=> 6-O-phosphonato-alpha-D-glucopyranose + ADP + H+ in the cytosol. ATP:alpha-D-glucose 6-phosphotransferase (EC 2.7.1.1, 2.7.1.2), encoded by css:Cst_c02940 or fmo:C4N19_01680 or fnc:HMPREF0946_00610 or bpw:WESB_1395 or myl:C3E77_01360.
- Protein N-pros-phosphohistidine + ALPHA-D-GLUCOSE <=> Protein histidine + 6-O-phosphonato-alpha-D-glucopyranose in the cytosol. Protein-N(pai)-phosphohistidine:sugar N(pai)-phosphotransferase (EC 2.7.1.69), encoded by fnc:HMPREF0946_00388.
- Salicin + Protein N-pros-phosphohistidine <=> Salicin-6P + Protein histidine in the cytosol. Protein-N(pai)-phosphohistidine:sugar N(pai)-phosphotransferase (EC 2.7.1.69), encoded by fnc:HMPREF0946_00388.
- Ursin + Protein N-pros-phosphohistidine <=> Arbutin-6P + Protein histidine in the cytosol. Protein-N(pai)-phosphohistidine:sugar N(pai)-phosphotransferase (EC 2.7.1.69), encoded by fnc:HMPREF0946_00388.
- 6-O-phosphonato-alpha-D-glucopyranose <=> 6-O-phosphonato-beta-D-fructofuranose in the cytosol. RXN-6182 (EC 5.3.1.9), encoded by fnc:HMPREF0946_01935.
- 6-O-phosphonato-beta-D-fructofuranose + ATP <=> 1,6-di-O-phosphonato-beta-D-fructofuranose + ADP + H+ in the cytosol. 6-phosphofructokinase (EC 2.7.1.11), encoded by fnc:HMPREF0946_01975.
- 1,6-di-O-phosphonato-beta-D-fructofuranose <=> Glycerone-phosphate + Glyceraldehyde3-phosphate in the cytosol. 1,6-Diphosphofructose aldolase (EC 4.1.2.13), encoded by fne:FSDG_00042.
- Glyceraldehyde3-phosphate <=> Glycerone-phosphate in the cytosol. Triosephosphate Isomerase (EC 5.3.1.1), encoded by fnc:HMPREF0946_02011.
- NAD + Phosphate + Glyceraldehyde3-phosphate <=> NADH + H+ + 1,3-Bisphospho-D-glycerate in the cytosol. 3-phosphoglyceraldehyde dehydrogenase (EC 1.2.1.12, 1.2.1.59), encoded by fnt:HMPREF0405_00606.
- 3-Phosphoglycerate + ATP <=> 1,3-Bisphospho-D-glycerate + ADP in the cytosol. 3-PGK (EC 2.7.2.3), encoded by fnc:HMPREF0946_00631.
- H2O + 1,6-di-O-phosphonato-beta-D-fructofuranose <=> Phosphate + 6-O-phosphonato-beta-D-fructofuranose in the cytosol. D-fructose 1,6-diphosphatase (EC 3.1.3.11), encoded by fnt:HMPREF0405_00632 or fnc:HMPREF0946_00279.
- Oxaloacetate + ITP => CO2 + Phosphoenolpyruvate + IDP in the cytosol. Itp:Oxaloacetate Carboxy-Lyase (Adding Itp; Phosphoenolpyruvate-Forming) (EC 4.1.1.32), encoded by tbm:BK010_04020.
- Oxaloacetate + GTP <=> CO2 + GDP + Phosphoenolpyruvate in the cytosol. Gtp:Oxaloacetate Carboxy-Lyase (Adding Gtp;Phosphoenolpyruvate-Forming) (EC 4.1.1.32), encoded by tbm:BK010_04020.
- 2-Phospho-D-glycerate <=> H2O + Phosphoenolpyruvate in the cytosol. 14-3-2-protein (EC 4.2.1.11), encoded by fnt:HMPREF0405_01792.
- ADP + Phosphoenolpyruvate + H+ <=> ATP + Pyruvate in the cytosol. ATP:pyruvate 2-O-phosphotransferase (EC 2.7.1.40), encoded by fnt:HMPREF0405_01793.
- 2 Oxidizedferredoxin + CoA + Pyruvate <=> 2 Reducedferredoxin + CO2 + Acetyl-CoA + H+ in the cytosol. pyruvate synthase (EC 1.2.7.-, 1.2.7.1), encoded by fnt:HMPREF0405_01951 or fnc:HMPREF0946_00616.
- L-Lactate + NAD <=> NADH + Pyruvate + H+ in the cytosol. (S)-Lactate:NAD+ oxidoreductase (EC 1.1.1.27), encoded by fnc:HMPREF0946_00615.
- ATP + Oxaloacetate <=> ADP + CO2 + Phosphoenolpyruvate in the cytosol. ATP:oxaloacetate carboxy-lyase (transphosphorylating) (EC 4.1.1.49), encoded by fnt:HMPREF0405_00672.
- Glucose-1-phosphate <=> D-glucose-6-phosphate in the cytosol. Phosphoglucomutase (EC 5.4.2.2, 5.4.2.5), encoded by scou:SCORR_v1c07590 or fnc:HMPREF0946_00100.
- D-glucose-6-phosphate <=> beta-D-Glucose 6-phosphate in the cytosol. Glucose-6-Phosphate Isomerase (EC 5.1.3.15, 5.3.1.9), encoded by fnc:HMPREF0946_01935.
- beta-D-Glucose + ATP <=> beta-D-Glucose 6-phosphate + ADP + H+ in the cytosol. Glucokinase (EC 2.7.1.1, 2.7.1.2), encoded by css:Cst_c02940 or fmo:C4N19_01680 or fnc:HMPREF0946_00610 or bpw:WESB_1395 or myl:C3E77_01360.
- beta-D-Glucose 6-phosphate <=> D-fructose-6-phosphate in the cytosol. Glucose-6-Phosphate Isomerase (EC 5.3.1.9), encoded by fnc:HMPREF0946_01935.
- 3-Phosphoglycerate <=> 2-Phospho-D-glycerate in the cytosol. 2-Phospho-D-glycerate 2,3-phosphomutase (EC 5.4.2.1, 5.4.2.11, 5.4.2.12), encoded by fnt:HMPREF0405_01040.
- H2O + NAD + Acetaldehyde <=> NADH + Acetate + 2 H+ in the cytosol. Aldehyde Dehydrogenase, Putative (Aldh) (EC 1.2.1.3, 1.2.1.5), encoded by fnt:HMPREF0405_01251.
- D-Glucose <=> beta-D-Glucose in the cytosol. Aldose 1-epimerase (EC 5.1.3.3), encoded by fnt:HMPREF0405_00095.

Genes: fnc:HMPREF0946_01975, fnc:HMPREF0946_02011, css:Cst_c02940, fmo:C4N19_01680, fnc:HMPREF0946_00610, bpw:WESB_1395, myl:C3E77_01360, fnc:HMPREF0946_00388, fnc:HMPREF0946_00631, fnt:HMPREF0405_01951, fnc:HMPREF0946_00616, tbm:BK010_04020, scou:SCORR_v1c07590, fnc:HMPREF0946_00100, fnt:HMPREF0405_01792, fnc:HMPREF0946_00615, fnt:HMPREF0405_00606, fnc:HMPREF0946_01935, fnt:HMPREF0405_01040, fnt:HMPREF0405_01251, fnt:HMPREF0405_01793, fne:FSDG_00042, fnt:HMPREF0405_00095, fnt:HMPREF0405_00632, fnc:HMPREF0946_00279, fnt:HMPREF0405_00672

Subsystem: Glycolysis / Gluconeogenesis